UTI89 (PaulineGHG/aucomana): L-glutamine biosynthesis III
Organism: an organism or community that the file does not name
5 reactions and 9 genes.

1. phosphoenolpyruvate carboxylase subunit
   phosphoenolpyruvate + hydrogencarbonate => phosphate + oxaloacetate  (cytosol)
   Genes: UTI89_C4547

2. putative citrate synthase
   acetyl-CoA + H2O + oxaloacetate => citrate + CoA + H+  (cytosol)
   Genes: (UTI89_C0715) or (UTI89_C0364) or (UTI89_C0716)

3. aconitate hydratase 2
   citrate <=> cis-aconitate + H2O  (cytosol)
   Genes: (UTI89_C0131) or (UTI89_C1547) or (UTI89_C0769)

4. cis-aconitate hydratase
   cis-aconitate + H2O <=> D-threo-isocitrate  (cytosol)
   Genes: (UTI89_C0131) or (UTI89_C1547) or (UTI89_C0769)

5. NADP Isocitrate dehydrogenase
   D-threo-isocitrate + NADP+ <=> 2-oxoglutarate + CO2 + NADPH  (cytosol)
   Genes: UTI89_C1266 and UTI89_C1342

Genes: UTI89_C0131, UTI89_C1547, UTI89_C0769, UTI89_C0715, UTI89_C0364, UTI89_C0716, UTI89_C1266, UTI89_C1342, UTI89_C4547